Reactions with no subsystem in Arabidopsis thaliana (part 5 of 5)
Subsystem of ArabidopsisCoreModel (emilpaulitz/PCM), a genome-scale metabolic model of Arabidopsis thaliana. It holds 895 reactions and 681 genes.

reaction | equation | compartment | EC | gene rule | PMID
draw_prot_Q8L817 | 31.6198 prot_pool → prot_Q8L817 | cytosol | - | ACA7 [AT1G08080] | -
draw_prot_Q8LAD0 | 27.438 prot_pool → prot_Q8LAD0 | cytosol | - | PDX2 [AT5G60540] | -
draw_prot_Q8LAD2 | 35.3164 prot_pool → prot_Q8LAD2 | cytosol | - | AT5G23250 | -
draw_prot_Q8LAX0 | 37.8814 prot_pool → prot_Q8LAX0 | cytosol | - | HMT3 [AT3G22740] | -
draw_prot_Q8LB01 | 37.8691 prot_pool → prot_Q8LB01 | cytosol | - | AT3G59890 | -
draw_prot_Q8LB02 | 31.1407 prot_pool → prot_Q8LB02 | cytosol | - | SDH2-2 [AT5G40650] | -
draw_prot_Q8LBZ7 | 31.1707 prot_pool → prot_Q8LBZ7 | cytosol | - | SDH2-1 [AT3G27380] | -
draw_prot_Q8LCA1 | 18.482 prot_pool → prot_Q8LCA1 | cytosol | - | PSI-P [AT2G46820] | -
draw_prot_Q8LCE1 | 39.2068 prot_pool → prot_Q8LCE1 | cytosol | - | GSR2 [AT1G66200] | -
draw_prot_Q8LEE7 | 36.2021 prot_pool → prot_Q8LEE7 | cytosol | - | AOX1D [AT1G32350] | -
draw_prot_Q8LEV7 | 28.4757 prot_pool → prot_Q8LEV7 | cytosol | - | PGL5 [AT5G24420] | -
draw_prot_Q8LFC0 | 39.6264 prot_pool → prot_Q8LFC0 | cytosol | - | IDH1 [AT4G35260] | -
draw_prot_Q8LG70 | 28.8628 prot_pool → prot_Q8LG70 | cytosol | - | PGL2 [AT3G49360] | -
draw_prot_Q8LG77 | 40.5754 prot_pool → prot_Q8LG77 | cytosol | - | IDH-VI [AT3G09810] | -
draw_prot_Q8LPI9 | 26.5248 prot_pool → prot_Q8LPI9 | cytosol | - | PAI3 [AT1G29410] | -
draw_prot_Q8LPJ5 | 54.1956 prot_pool → prot_Q8LPJ5 | cytosol | - | AT5G14590 | -
draw_prot_Q8LPK5 | 111.52 prot_pool → prot_Q8LPK5 | cytosol | - | IRX1 [AT4G18780] | -
draw_prot_Q8RU07 | 41.5222 prot_pool → prot_Q8RU07 | cytosol | - | EMB3147 [AT2G30200] | -
draw_prot_Q8RWN9 | 58.4672 prot_pool → prot_Q8RWN9 | cytosol | - | AT3G13930 | -
draw_prot_Q8RWV0 | 79.9675 prot_pool → prot_Q8RWV0 | cytosol | - | AT3G60750 | -
draw_prot_Q8RXD9 | 109.775 prot_pool → prot_Q8RXD9 | cytosol | - | DPE2 [AT2G40840] | -
draw_prot_Q8RXS1 | 20.3958 prot_pool → prot_Q8RXS1 | cytosol | - | PnsB4 [AT1G18730] | -
draw_prot_Q8RXU4 | 38.9417 prot_pool → prot_Q8RXU4 | cytosol | - | THA1 [AT1G08630] | -
draw_prot_Q8RY94 | 59.7568 prot_pool → prot_Q8RY94 | cytosol | - | AT4G18440 | -
draw_prot_Q8S895 | 34.5339 prot_pool → prot_Q8S895 | cytosol | - | ATSERAT3;1 [AT2G17640] | -
draw_prot_Q8VYL1 | 65.7379 prot_pool → prot_Q8VYL1 | cytosol | - | AT5G35170 | -
draw_prot_Q8VYN6 | 58.6142 prot_pool → prot_Q8VYN6 | cytosol | - | PFK5 [AT2G22480] | -
draw_prot_Q8VYV7 | 48.0638 prot_pool → prot_Q8VYV7 | cytosol | - | AT5G66120 | -
draw_prot_Q8VYW2 | 58.2799 prot_pool → prot_Q8VYW2 | cytosol | - | BMY3 [AT5G18670] | -
draw_prot_Q8VZC3 | 61.7724 prot_pool → prot_Q8VZC3 | cytosol | - | ALDH12A1 [AT5G62530] | -
draw_prot_Q8W2B8 | 38.4235 prot_pool → prot_Q8W2B8 | cytosol | - | SERAT3;2 [AT4G35640] | -
draw_prot_Q8W493 | 41.1676 prot_pool → prot_Q8W493 | cytosol | - | FNR2 [AT1G20020] | -
draw_prot_Q8W4M5 | 61.4588 prot_pool → prot_Q8W4M5 | cytosol | - | AT1G12000 | -
draw_prot_Q93V56 | 24.4839 prot_pool → prot_Q93V56 | cytosol | - | PPa1 [AT1G01050] | -
draw_prot_Q93XN8 | 48.6779 prot_pool → prot_Q93XN8 | cytosol | - | SPP2 [AT3G52340] | -
draw_prot_Q93Z53 | 62.6144 prot_pool → prot_Q93Z53 | cytosol | - | PKp3 [AT1G32440] | -
draw_prot_Q93Z66 | 44.6966 prot_pool → prot_Q93Z66 | cytosol | - | PRS3 [AT1G10700] | -
draw_prot_Q93Z70 | 44.1354 prot_pool → prot_Q93Z70 | cytosol | - | AT2G19940 | -
draw_prot_Q93ZN9 | 50.3957 prot_pool → prot_Q93ZN9 | cytosol | - | AGD2 [AT4G33680] | -
draw_prot_Q93ZW0 | 70.2019 prot_pool → prot_Q93ZW0 | cytosol | - | G6PD4 [AT1G09420] | -
draw_prot_Q941A0 | 16.8414 prot_pool → prot_Q941A0 | cytosol | - | SDH4 [AT2G46505] | -
draw_prot_Q941A6 | 15.8125 prot_pool → prot_Q941A6 | cytosol | - | SDH6 [AT1G08480] | -
draw_prot_Q941L0 | 119.681 prot_pool → prot_Q941L0 | cytosol | - | CEV1 [AT5G05170] | -
draw_prot_Q944G9 | 42.9874 prot_pool → prot_Q944G9 | cytosol | - | FBA2 [AT4G38970] | -
draw_prot_Q944I4 | 51.0174 prot_pool → prot_Q944I4 | cytosol | - | AT1G80380 | -
draw_prot_Q945K7 | 40.6242 prot_pool → prot_Q945K7 | cytosol | - | IDH-V [AT5G03290] | -
draw_prot_Q945L0 | 9.2541 prot_pool → prot_Q945L0 | cytosol | - | AT5G57815 | -
draw_prot_Q949Q5 | 15.1434 prot_pool → prot_Q949Q5 | cytosol | - | PSAO [AT1G08380] | -
draw_prot_Q949X7 | 53.5568 prot_pool → prot_Q949X7 | cytosol | - | AT3G14390 | -
draw_prot_Q94A28 | 108.48 prot_pool → prot_Q94A28 | cytosol | - | ACO2 [AT4G26970] | -
draw_prot_Q94A41 | 99.8409 prot_pool → prot_Q94A41 | cytosol | - | AMY3 [AT1G69830] | -
draw_prot_Q94A94 | 54.1635 prot_pool → prot_Q94A94 | cytosol | - | AT5G11880 | -
draw_prot_Q94AA4 | 53.6659 prot_pool → prot_Q94AA4 | cytosol | - | PFK3 [AT4G26270] | -
draw_prot_Q94AR8 | 55.0135 prot_pool → prot_Q94AR8 | cytosol | - | IIL1 [AT4G13430] | -
draw_prot_Q94B78 | 112.924 prot_pool → prot_Q94B78 | cytosol | - | GLDP1 [AT4G33010] | -
draw_prot_Q94BT0 | 117.32 prot_pool → prot_Q94BT0 | cytosol | - | SPS1F [AT5G20280] | -
draw_prot_Q94BV7 | 65.0584 prot_pool → prot_Q94BV7 | cytosol | - | NDB2 [AT4G05020] | -
draw_prot_Q94C74 | 57.3412 prot_pool → prot_Q94C74 | cytosol | - | SHM2 [AT5G26780] | -
draw_prot_Q94CE3 | 33.4005 prot_pool → prot_Q94CE3 | cytosol | - | BCA5 [AT4G33580] | -
draw_prot_Q94CE4 | 30.8359 prot_pool → prot_Q94CE4 | cytosol | - | BCA4 [AT1G70410] | -
draw_prot_Q94CE5 | 55.1869 prot_pool → prot_Q94CE5 | cytosol | - | POP2 [AT3G22200] | -
draw_prot_Q94JQ6 | 122.501 prot_pool → prot_Q94JQ6 | cytosol | - | CESA6 [AT5G64740] | -
draw_prot_Q94JS0 | 29.6074 prot_pool → prot_Q94JS0 | cytosol | - | AT5G13430 | -
draw_prot_Q95695 | 19.2136 prot_pool → prot_Q95695 | cytosol | - | ndhG [ArthCp077] | -
draw_prot_Q95748 | 22.8796 prot_pool → prot_Q95748 | cytosol | - | NAD9 [unknown_12] | -
draw_prot_Q96250 | 35.4477 prot_pool → prot_Q96250 | cytosol | - | ATP3 [AT2G33040] | -
draw_prot_Q96251 | 26.3213 prot_pool → prot_Q96251 | cytosol | - | ATP5 [AT5G13450] | -
draw_prot_Q96252 | 21.5475 prot_pool → prot_Q96252 | cytosol | - | AT5G47030 | -
draw_prot_Q96253 | 7.832 prot_pool → prot_Q96253 | cytosol | - | AT1G51650 | -
draw_prot_Q96255 | 47.3588 prot_pool → prot_Q96255 | cytosol | - | PSAT [AT4G35630] | -
draw_prot_Q96528 | 56.7615 prot_pool → prot_Q96528 | cytosol | - | CAT1 [AT1G20630] | -
draw_prot_Q96529 | 52.9638 prot_pool → prot_Q96529 | cytosol | - | ADSS [AT3G57610] | -
draw_prot_Q9ASS6 | 28.3058 prot_pool → prot_Q9ASS6 | cytosol | - | Pnsl5 [AT5G13120] | -
draw_prot_Q9C522 | 65.813 prot_pool → prot_Q9C522 | cytosol | - | ACLB-1 [AT3G06650] | -
draw_prot_Q9C544 | 36.5698 prot_pool → prot_Q9C544 | cytosol | - | CM3 [AT1G69370] | -
draw_prot_Q9C550 | 68.1356 prot_pool → prot_Q9C550 | cytosol | - | IMS1 [AT1G74040] | -
draw_prot_Q9C5A9 | 59.8586 prot_pool → prot_Q9C5A9 | cytosol | - | AT5G08680 | -
draw_prot_Q9C5E8 | 10.2979 prot_pool → prot_Q9C5E8 | cytosol | - | SDH7 [AT3G47833] | -
draw_prot_Q9C5J7 | 53.4815 prot_pool → prot_Q9C5J7 | cytosol | - | PFK7 [AT5G56630] | -
draw_prot_Q9C5U8 | 50.3222 prot_pool → prot_Q9C5U8 | cytosol | - | HDH [AT5G63890] | -
draw_prot_Q9C6F5 | 33.0715 prot_pool → prot_Q9C6F5 | cytosol | - | BCA6 [AT1G58180] | -
draw_prot_Q9C9C4 | 51.4741 prot_pool → prot_Q9C9C4 | cytosol | - | ENO1 [AT1G74030] | -
draw_prot_Q9C9K3 | 67.5578 prot_pool → prot_Q9C9K3 | cytosol | - | AT1G76550 | -
draw_prot_Q9C9W5 | 42.2474 prot_pool → prot_Q9C9W5 | cytosol | - | HPR [AT1G68010] | -
draw_prot_Q9CA83 | 71.1599 prot_pool → prot_Q9CA83 | cytosol | - | NADP-ME4 [AT1G79750] | -
draw_prot_Q9CA90 | 34.1611 prot_pool → prot_Q9CA90 | cytosol | - | AT1G79870 | -
GCEA dehydrogenase (No1) | H+ + NADPH + Hydroxypyruvate + 3.3029e-06 prot_Q9CA90 → NADP+ + Glycerate | cytosol | - | AT1G79870 | -
draw_prot_Q9CAC5 | 21.9627 prot_pool → prot_Q9CAC5 | cytosol | - | NdhL [AT1G70760] | -
draw_prot_Q9CAD1 | 59.3144 prot_pool → prot_Q9CAD1 | cytosol | - | AT1G63660 | -
draw_prot_Q9FFP6 | 55.0174 prot_pool → prot_Q9FFP6 | cytosol | - | AT5G63680 | -
draw_prot_Q9FFR3 | 53.3171 prot_pool → prot_Q9FFR3 | cytosol | - | AT5G41670 | -
draw_prot_Q9FG89 | 23.7456 prot_pool → prot_Q9FG89 | cytosol | - | PnsB5 [AT5G43750] | -
draw_prot_Q9FGI6 | 81.5248 prot_pool → prot_Q9FGI6 | cytosol | - | EMB1467 [AT5G37510] | -
draw_prot_Q9FGX1 | 65.8271 prot_pool → prot_Q9FGX1 | cytosol | - | ACLB-2 [AT5G49460] | -
draw_prot_Q9FI53 | 54.083 prot_pool → prot_Q9FI53 | cytosol | - | FUM2 [AT5G50950] | -
draw_prot_Q9FIJ7 | 31.4516 prot_pool → prot_Q9FIJ7 | cytosol | - | AMK2 [AT5G47840] | -
draw_prot_Q9FIK0 | 49.1816 prot_pool → prot_Q9FIK0 | cytosol | - | PFK2 [AT5G47810] | -
draw_prot_Q9FIN1 | 29.2435 prot_pool → prot_Q9FIN1 | cytosol | - | PGL4 [AT5G24410] | -
draw_prot_Q9FJ82 | 32.0378 prot_pool → prot_Q9FJ82 | cytosol | - | CRR1 [AT5G52100] | -
draw_prot_Q9FJP9 | 34.983 prot_pool → prot_Q9FJP9 | cytosol | - | SDH2-3 [AT5G65165] | -
draw_prot_Q9FJU0 | 36.8702 prot_pool → prot_Q9FJU0 | cytosol | - | MDH3 [unknown_13] | -
draw_prot_Q9FK35 | 27.3353 prot_pool → prot_Q9FK35 | cytosol | - | AT5G50370 | -
draw_prot_Q9FKG3 | 58.4665 prot_pool → prot_Q9FKG3 | cytosol | - | PFK4 [AT5G61580] | -
draw_prot_Q9FKS5 | 33.69 prot_pool → prot_Q9FKS5 | cytosol | - | AT5G40810 | -
draw_prot_Q9FKW6 | 40.3259 prot_pool → prot_Q9FKW6 | cytosol | - | FNR1 [AT5G66190] | -
draw_prot_Q9FLB7 | 8.4178 prot_pool → prot_Q9FLB7 | cytosol | - | AT5G05370 | -
draw_prot_Q9FLH2 | 116.398 prot_pool → prot_Q9FLH2 | cytosol | - | AT5G65750 | -
draw_prot_Q9FLK2 | 7.0922 prot_pool → prot_Q9FLK2 | cytosol | - | AT5G61310 | -
draw_prot_Q9FLQ4 | 50.1332 prot_pool → prot_Q9FLQ4 | cytosol | - | AT5G55070 | -
draw_prot_Q9FLW9 | 63.5214 prot_pool → prot_Q9FLW9 | cytosol | - | PKP-BETA1 [AT5G52920] | -
draw_prot_Q9FMD9 | 38.9864 prot_pool → prot_Q9FMD9 | cytosol | - | GLN1;4 [AT5G16570] | -
draw_prot_Q9FMT1 | 44.1615 prot_pool → prot_Q9FMT1 | cytosol | - | IMD1 [AT5G14200] | -
draw_prot_Q9FNF2 | 72.0979 prot_pool → prot_Q9FNF2 | cytosol | - | SS1 [AT5G24300] | -
draw_prot_Q9FNJ8 | 45.9276 prot_pool → prot_Q9FNJ8 | cytosol | - | ADT5 [AT5G22630] | -
draw_prot_Q9FNK4 | 52.1776 prot_pool → prot_Q9FNK4 | cytosol | - | DELTA-OAT [AT5G46180] | -
draw_prot_Q9FNN1 | 54.9765 prot_pool → prot_Q9FNN1 | cytosol | - | AT5G08570 | -
draw_prot_Q9FNN5 | 53.449 prot_pool → prot_Q9FNN5 | cytosol | - | CI51 [AT5G08530] | -
draw_prot_Q9FT52 | 19.5858 prot_pool → prot_Q9FT52 | cytosol | - | ATPQ [AT3G52300] | -
draw_prot_Q9FVC8 | 40.2919 prot_pool → prot_Q9FVC8 | cytosol | - | DHDPS2 [AT2G45440] | -
draw_prot_Q9FWA3 | 53.5766 prot_pool → prot_Q9FWA3 | cytosol | - | AT3G02360 | -
draw_prot_Q9FX54 | 36.9128 prot_pool → prot_Q9FX54 | cytosol | - | GAPC2 [AT1G13440] | -
draw_prot_Q9FX83 | 25.3774 prot_pool → prot_Q9FX83 | cytosol | - | AT1G16700 | -
draw_prot_Q9FY99 | 67.1597 prot_pool → prot_Q9FY99 | cytosol | - | G6PD2 [AT5G13110] | -
draw_prot_Q9FYA6 | 45.5806 prot_pool → prot_Q9FYA6 | cytosol | - | ATBCAT-5 [AT5G65780] | -
draw_prot_Q9FYE3 | 31.3976 prot_pool → prot_Q9FYE3 | cytosol | - | ACA3 [AT5G04180] | -
draw_prot_Q9FZ57 | 93.0039 prot_pool → prot_Q9FZ57 | cytosol | - | TPS2 [AT1G16980] | -
draw_prot_Q9LD43 | 85.3052 prot_pool → prot_Q9LD43 | cytosol | - | CAC3 [AT2G38040] | -
draw_prot_Q9LD57 | 50.1113 prot_pool → prot_Q9LD57 | cytosol | - | PGK1 [AT3G12780] | -
draw_prot_Q9LDV4 | 59.5102 prot_pool → prot_Q9LDV4 | cytosol | - | ALAAT2 [AT1G72330] | -
draw_prot_Q9LE33 | 34.9118 prot_pool → prot_Q9LE33 | cytosol | - | HPR3 [AT1G12550] | -
draw_prot_Q9LEU8 | 57.512 prot_pool → prot_Q9LEU8 | cytosol | - | AT5G10920 | -
draw_prot_Q9LF98 | 38.5393 prot_pool → prot_Q9LF98 | cytosol | - | FBA8 [AT3G52930] | -
draw_prot_Q9LFF9 | 24.576 prot_pool → prot_Q9LFF9 | cytosol | - | PPa4 [AT3G53620] | -
draw_prot_Q9LFG2 | 38.9839 prot_pool → prot_Q9LFG2 | cytosol | - | AT3G53580 | -
draw_prot_Q9LFP0 | 20.7571 prot_pool → prot_Q9LFP0 | cytosol | - | APT5 [AT5G11160] | -
draw_prot_Q9LFU1 | 65.2266 prot_pool → prot_Q9LFU1 | cytosol | - | ASN3 [AT5G10240] | -
draw_prot_Q9LIK0 | 65.1307 prot_pool → prot_Q9LIK0 | cytosol | - | PKP-ALPHA [AT3G22960] | -
draw_prot_Q9LIK9 | 51.4586 prot_pool → prot_Q9LIK9 | cytosol | - | APS1 [AT3G22890] | -
draw_prot_Q9LIR4 | 64.9132 prot_pool → prot_Q9LIR4 | cytosol | - | AT3G23940 | -
draw_prot_Q9LIR6 | 63.7616 prot_pool → prot_Q9LIR6 | cytosol | - | BAM1 [AT3G23920] | -
draw_prot_Q9LJA0 | 19.6377 prot_pool → prot_Q9LJA0 | cytosol | - | OASA2 [AT3G22460] | -
draw_prot_Q9LK23 | 59.1563 prot_pool → prot_Q9LK23 | cytosol | - | G6PD5 [AT3G27300] | -
draw_prot_Q9LK29 | 33.65 prot_pool → prot_Q9LK29 | cytosol | - | AT3G27240 | -
draw_prot_Q9LK36 | 53.1586 prot_pool → prot_Q9LK36 | cytosol | - | SAHH2 [AT3G23810] | -
draw_prot_Q9LKA3 | 35.8751 prot_pool → prot_Q9LKA3 | cytosol | - | mMDH2 [AT3G15020] | -
draw_prot_Q9LLC1 | 27.2795 prot_pool → prot_Q9LLC1 | cytosol | - | BCCP2 [AT5G15530] | -
draw_prot_Q9LM13 | 37.2944 prot_pool → prot_Q9LM13 | cytosol | - | AT1G22170 | -
draw_prot_Q9LMI0 | 96.6877 prot_pool → prot_Q9LMI0 | cytosol | - | TPS7 [AT1G06410] | -
draw_prot_Q9LMR3 | 40.6329 prot_pool → prot_Q9LMR3 | cytosol | - | AT1G15710 | -
draw_prot_Q9LMX8 | 29.8866 prot_pool → prot_Q9LMX8 | cytosol | - | PGL1 [AT1G13700] | -
draw_prot_Q9LPR4 | 68.6754 prot_pool → prot_Q9LPR4 | cytosol | - | MAML-4 [AT1G18500] | -
draw_prot_Q9LPW0 | 42.8464 prot_pool → prot_Q9LPW0 | cytosol | - | GAPA-2 [AT1G12900] | -
draw_prot_Q9LQ10 | 61.0154 prot_pool → prot_Q9LQ10 | cytosol | - | ACS10 [AT1G62960] | -
draw_prot_Q9LQF2 | 62.834 prot_pool → prot_Q9LQF2 | cytosol | - | CINV1 [AT1G35580] | -
draw_prot_Q9LQK9 | 32.851 prot_pool → prot_Q9LQK9 | cytosol | - | IDH-IV [AT1G32480] | -
draw_prot_Q9LR30 | 53.3007 prot_pool → prot_Q9LR30 | cytosol | - | GGT1 [AT1G23310] | -
draw_prot_Q9LRR9 | 40.3411 prot_pool → prot_Q9LRR9 | cytosol | - | GOX1 [AT3G14420] | -
draw_prot_Q9LRS0 | 40.3062 prot_pool → prot_Q9LRS0 | cytosol | - | GOX2 [AT3G14415] | -
draw_prot_Q9LSD0 | 38.0341 prot_pool → prot_Q9LSD0 | cytosol | - | TSO2 [AT3G27060] | -
draw_prot_Q9LSH2 | 55.7694 prot_pool → prot_Q9LSH2 | cytosol | - | GAD5 [AT3G17760] | -
draw_prot_Q9LT69 | 62.1216 prot_pool → prot_Q9LT69 | cytosol | - | AT3G19480 | -
draw_prot_Q9LTW8 | 64.3029 prot_pool → prot_Q9LTW8 | cytosol | - | emb2742 [AT3G12670] | -
draw_prot_Q9LU21 | 22.4182 prot_pool → prot_Q9LU21 | cytosol | - | PnsB3 [AT3G16250] | -
draw_prot_Q9LU95 | 53.7753 prot_pool → prot_Q9LU95 | cytosol | - | AT3G25960 | -
draw_prot_Q9LUT2 | 42.7951 prot_pool → prot_Q9LUT2 | cytosol | - | MTO3 [AT3G17390] | -
draw_prot_Q9LV03 | 241.897 prot_pool → prot_Q9LV03 | cytosol | - | GLT1 [AT5G53460] | -
draw_prot_Q9LV77 | 65.0293 prot_pool → prot_Q9LV77 | cytosol | - | ASN2 [AT5G65010] | -
draw_prot_Q9LV91 | 64.4115 prot_pool → prot_Q9LV91 | cytosol | - | DPE1 [AT5G64860] | -
draw_prot_Q9LVI8 | 38.5942 prot_pool → prot_Q9LVI8 | cytosol | - | GLN1.3 [AT3G17820] | -
draw_prot_Q9LVM2 | 23.3981 prot_pool → prot_Q9LVM2 | cytosol | - | NdhN [AT5G58260] | -
draw_prot_Q9LVW7 | 47.0586 prot_pool → prot_Q9LVW7 | cytosol | - | CARA [AT3G27740] | -
draw_prot_Q9LW15 | 19.4154 prot_pool → prot_Q9LW15 | cytosol | - | AT3G15640 | -
draw_prot_Q9LXC9 | 33.3797 prot_pool → prot_Q9LXC9 | cytosol | - | PPa6 [AT5G09650] | -
draw_prot_Q9LXJ2 | 8.4485 prot_pool → prot_Q9LXJ2 | cytosol | - | AT3G52730 | -
draw_prot_Q9LXL5 | 93.0016 prot_pool → prot_Q9LXL5 | cytosol | - | SUS4 [AT3G43190] | -
draw_prot_Q9LXS6 | 56.6025 prot_pool → prot_Q9LXS6 | cytosol | - | CSY2 [AT3G58750] | -
draw_prot_Q9LYG3 | 64.4121 prot_pool → prot_Q9LYG3 | cytosol | - | NADP-ME2 [AT5G11670] | -
draw_prot_Q9LYR2 | 29.9017 prot_pool → prot_Q9LYR2 | cytosol | - | AT5G13440 | -
draw_prot_Q9LYR4 | 47.6987 prot_pool → prot_Q9LYR4 | cytosol | - | TRA2 [AT5G13420] | -
draw_prot_Q9LYT7 | 27.2077 prot_pool → prot_Q9LYT7 | cytosol | - | IPMI1 [AT3G58990] | -
draw_prot_Q9LYU8 | 62.2974 prot_pool → prot_Q9LYU8 | cytosol | - | AK-LYS1 [AT5G13280] | -
draw_prot_Q9LZ66 | 71.9494 prot_pool → prot_Q9LZ66 | cytosol | - | SIR [AT5G04590] | -
draw_prot_Q9LZC3 | 63.8866 prot_pool → prot_Q9LZC3 | cytosol | - | MLS [AT5G03860] | -
draw_prot_Q9LZG0 | 37.8456 prot_pool → prot_Q9LZG0 | cytosol | - | ADK2 [AT5G03300] | -
draw_prot_Q9LZQ0 | 7.0521 prot_pool → prot_Q9LZQ0 | cytosol | - | AT3G62400 | -
draw_prot_Q9LZX6 | 40.6201 prot_pool → prot_Q9LZX6 | cytosol | - | DHDPS1 [AT3G60880] | -
draw_prot_Q9M044 | 52.9072 prot_pool → prot_Q9M044 | cytosol | - | AT3G55810 | -
draw_prot_Q9M057 | 54.9814 prot_pool → prot_Q9M057 | cytosol | - | AT3G55650 | -
draw_prot_Q9M076 | 50.7875 prot_pool → prot_Q9M076 | cytosol | - | PFK6 [AT4G32840] | -
draw_prot_Q9M0F9 | 51.9909 prot_pool → prot_Q9M0F9 | cytosol | - | PFK1 [AT4G29220] | -
draw_prot_Q9M1B9 | 35.0439 prot_pool → prot_Q9M1B9 | cytosol | - | AT3G59480 | -
draw_prot_Q9M1D3 | 51.724 prot_pool → prot_Q9M1D3 | cytosol | - | CSY5 [AT3G60100] | -
draw_prot_Q9M1W4 | 36.4507 prot_pool → prot_Q9M1W4 | cytosol | - | HMT2 [AT3G63250] | -
draw_prot_Q9M394 | 53.7806 prot_pool → prot_Q9M394 | cytosol | - | FLN1 [AT3G54090] | -
draw_prot_Q9M401 | 44.972 prot_pool → prot_Q9M401 | cytosol | - | BCAT3 [AT3G49680] | -
draw_prot_Q9M439 | 42.5904 prot_pool → prot_Q9M439 | cytosol | - | BCAT-2 [AT1G10070] | -
draw_prot_Q9M5K2 | 53.9855 prot_pool → prot_Q9M5K2 | cytosol | - | mtLPD2 [AT3G17240] | -
draw_prot_Q9M5K3 | 53.9875 prot_pool → prot_Q9M5K3 | cytosol | - | mtLPD1 [AT1G48030] | -
draw_prot_Q9M682 | 42.5522 prot_pool → prot_Q9M682 | cytosol | - | AGK2 [AT3G57550] | -
draw_prot_Q9M8D3 | 153.952 prot_pool → prot_Q9M8D3 | cytosol | - | PUR4 [AT1G74260] | -
draw_prot_Q9M8M7 | 48.8266 prot_pool → prot_Q9M8M7 | cytosol | - | WIN1 [AT1G80600] | -
draw_prot_Q9M9K1 | 60.7632 prot_pool → prot_Q9M9K1 | cytosol | - | iPGAM2 [AT3G08590] | -
draw_prot_Q9M9P3 | 51.7378 prot_pool → prot_Q9M9P3 | cytosol | - | UGP1 [AT3G03250] | -
draw_prot_Q9MA79 | 37.287 prot_pool → prot_Q9MA79 | cytosol | - | FBP [AT1G43670] | -
draw_prot_Q9MAC8 | 87.5922 prot_pool → prot_Q9MAC8 | cytosol | - | SS2 [AT3G01180] | -
draw_prot_Q9MAH0 | 110.285 prot_pool → prot_Q9MAH0 | cytosol | - | PPC1 [AT1G53310] | -
draw_prot_Q9MB58 | 82.5582 prot_pool → prot_Q9MB58 | cytosol | - | F2KP [AT1G07110] | -
draw_prot_Q9S702 | 61.2152 prot_pool → prot_Q9S702 | cytosol | - | AK3 [AT3G02020] | -
draw_prot_Q9S714 | 15.1893 prot_pool → prot_Q9S714 | cytosol | - | PSAE-2 [AT2G20260] | -
draw_prot_Q9S726 | 29.3055 prot_pool → prot_Q9S726 | cytosol | - | EMB3119 [AT3G04790] | -
draw_prot_Q9S757 | 39.9269 prot_pool → prot_Q9S757 | cytosol | - | CYSC1 [AT3G61440] | -
draw_prot_Q9S762 | 44.5558 prot_pool → prot_Q9S762 | cytosol | - | ATP-PRT1 [AT1G58080] | -
draw_prot_Q9S7A0 | 44.5273 prot_pool → prot_Q9S7A0 | cytosol | - | GDH3 [AT3G03910] | -
draw_prot_Q9S7B5 | 57.7765 prot_pool → prot_Q9S7B5 | cytosol | - | MTO2 [AT4G29840] | -
draw_prot_Q9S7D8 | 52.1253 prot_pool → prot_Q9S7D8 | cytosol | - | APS4 [AT5G43780] | -
draw_prot_Q9S7E4 | 42.4092 prot_pool → prot_Q9S7E4 | cytosol | - | FDH [AT5G14780] | -
draw_prot_Q9S7E9 | 53.4439 prot_pool → prot_Q9S7E9 | cytosol | - | AOAT2 [AT1G70580] | -
draw_prot_Q9S7H1 | 22.5976 prot_pool → prot_Q9S7H1 | cytosol | - | PSAD-1 [AT4G02770] | -
draw_prot_Q9S7H4 | 30.4905 prot_pool → prot_Q9S7H4 | cytosol | - | CM2 [AT5G10870] | -
draw_prot_Q9S7L9 | 21.1945 prot_pool → prot_Q9S7L9 | cytosol | - | COX6B [AT1G22450] | -
draw_prot_Q9S7N7 | 17.0852 prot_pool → prot_Q9S7N7 | cytosol | - | PSAG [AT1G55670] | -
draw_prot_Q9S829 | 17.6572 prot_pool → prot_Q9S829 | cytosol | - | NdhO [AT1G74880] | -
draw_prot_Q9S831 | 14.9669 prot_pool → prot_Q9S831 | cytosol | - | PSAE-1 [AT4G28750] | -
draw_prot_Q9S841 | 35.0188 prot_pool → prot_Q9S841 | cytosol | - | PSBO2 [AT3G50820] | -
draw_prot_Q9S9N6 | 51.0219 prot_pool → prot_Q9S9N6 | cytosol | - | PnsB1 [AT1G15980] | -
draw_prot_Q9SA14 | 43.8471 prot_pool → prot_Q9SA14 | cytosol | - | IMD3 [AT1G31180] | -
draw_prot_Q9SA18 | 99.4032 prot_pool → prot_Q9SA18 | cytosol | - | AK-HSDH I [AT1G31230] | -
draw_prot_Q9SA34 | 54.0509 prot_pool → prot_Q9SA34 | cytosol | - | AT1G16350 | -
draw_prot_Q9SA56 | 22.3064 prot_pool → prot_Q9SA56 | cytosol | - | PSAD-2 [AT1G03130] | -
draw_prot_Q9SA96 | 43.6046 prot_pool → prot_Q9SA96 | cytosol | - | ADT1 [AT1G11790] | -
draw_prot_Q9SAJ4 | 42.1313 prot_pool → prot_Q9SAJ4 | cytosol | - | PGK [AT1G79550] | -
draw_prot_Q9SAJ6 | 44.8304 prot_pool → prot_Q9SAJ6 | cytosol | - | GAPCP-1 [AT1G79530] | -
draw_prot_Q9SAK4 | 56.5585 prot_pool → prot_Q9SAK4 | cytosol | - | ALDH5F1 [AT1G79440] | -
draw_prot_Q9SAU2 | 30.0085 prot_pool → prot_Q9SAU2 | cytosol | - | RPE [AT5G61410] | -
draw_prot_Q9SCL7 | 36.5951 prot_pool → prot_Q9SCL7 | cytosol | - | NAGK [AT3G57560] | -
draw_prot_Q9SCS3 | 25.9788 prot_pool → prot_Q9SCS3 | cytosol | - | AT3G50520 | -
draw_prot_Q9SCY0 | 67.9882 prot_pool → prot_Q9SCY0 | cytosol | - | PGM [AT5G51820] | -
draw_prot_Q9SCY3 | 23.2594 prot_pool → prot_Q9SCY3 | cytosol | - | PnsL4 [AT4G39710] | -
draw_prot_Q9SD76 | 95.1582 prot_pool → prot_Q9SD76 | cytosol | - | PHS2 [AT3G46970] | -
draw_prot_Q9SDL7 | 35.9797 prot_pool → prot_Q9SDL7 | cytosol | - | HMT-1 [AT3G25900] | -
draw_prot_Q9SE60 | 66.2877 prot_pool → prot_Q9SE60 | cytosol | - | MTHFR1 [AT3G59970] | -
draw_prot_Q9SF85 | 37.8357 prot_pool → prot_Q9SF85 | cytosol | - | ADK1 [AT3G09820] | -
draw_prot_Q9SG91 | 8.5048 prot_pool → prot_Q9SG91 | cytosol | - | AT3G10860 | -
draw_prot_Q9SGC1 | 63.4813 prot_pool → prot_Q9SGC1 | cytosol | - | PGM2 [AT1G70730] | -
draw_prot_Q9SGD6 | 44.8016 prot_pool → prot_Q9SGD6 | cytosol | - | ADT6 [AT1G08250] | -
draw_prot_Q9SGH4 | 24.7811 prot_pool → prot_Q9SGH4 | cytosol | - | PnsL3 [AT3G01440] | -
draw_prot_Q9SGY2 | 46.6783 prot_pool → prot_Q9SGY2 | cytosol | - | ACLA-1 [AT1G10670] | -
draw_prot_Q9SH69 | 53.377 prot_pool → prot_Q9SH69 | cytosol | - | AT1G64190 | -
draw_prot_Q9SHE8 | 24.173 prot_pool → prot_Q9SHE8 | cytosol | - | PSAF [AT1G31330] | -
draw_prot_Q9SHG0 | 89.4823 prot_pool → prot_Q9SHG0 | cytosol | - | TPS3 [AT1G17000] | -
draw_prot_Q9SHP0 | 46.633 prot_pool → prot_Q9SHP0 | cytosol | - | AT2G17630 | -
draw_prot_Q9SI61 | 61.8419 prot_pool → prot_Q9SI61 | cytosol | - | ASE1 [AT2G16570] | -
draw_prot_Q9SIB9 | 108.2 prot_pool → prot_Q9SIB9 | cytosol | - | ACO3 [AT2G05710] | -
draw_prot_Q9SID0 | 35.275 prot_pool → prot_Q9SID0 | cytosol | - | AT2G31390 | -
draw_prot_Q9SIE1 | 50.9993 prot_pool → prot_Q9SIE1 | cytosol | - | AAT [AT2G22250] | -
draw_prot_Q9SIK1 | 58.2048 prot_pool → prot_Q9SIK1 | cytosol | - | APL4 [AT2G21590] | -
draw_prot_Q9SIU0 | 69.6551 prot_pool → prot_Q9SIU0 | cytosol | - | NAD-ME1 [AT2G13560] | -
draw_prot_Q9SJ05 | 33.9813 prot_pool → prot_Q9SJ05 | cytosol | - | SK1 [AT2G21940] | -
draw_prot_Q9SJ20 | 91.8147 prot_pool → prot_Q9SJ20 | cytosol | - | RNR1 [AT2G21790] | -
draw_prot_Q9SJ22 | 123.446 prot_pool → prot_Q9SJ22 | cytosol | - | CESA9 [AT2G21770] | -
draw_prot_Q9SJ66 | 47.8548 prot_pool → prot_Q9SJ66 | cytosol | - | AT2G35840 | -
draw_prot_Q9SJH7 | 56.1748 prot_pool → prot_Q9SJH7 | cytosol | - | CSY3 [AT2G42790] | -
draw_prot_Q9SJL8 | 42.497 prot_pool → prot_Q9SJL8 | cytosol | - | MAT3 [AT2G36880] | -
draw_prot_Q9SJM7 | 36.0859 prot_pool → prot_Q9SJM7 | cytosol | - | URH1 [AT2G36310] | -
draw_prot_Q9SJQ0 | 57.5078 prot_pool → prot_Q9SJQ0 | cytosol | - | AT2G36580 | -
draw_prot_Q9SJQ9 | 38.3863 prot_pool → prot_Q9SJQ9 | cytosol | - | FBA6 [AT2G36460] | -
draw_prot_Q9SJU4 | 42.9306 prot_pool → prot_Q9SJU4 | cytosol | - | FBA1 [AT2G21330] | -
draw_prot_Q9SJV7 | 7.3723 prot_pool → prot_Q9SJV7 | cytosol | - | AT2G01090 | -
draw_prot_Q9SKE0 | 4.8837 prot_pool → prot_Q9SKE0 | cytosol | - | SDH8 [AT2G46390] | -
draw_prot_Q9SKJ5 | 120.615 prot_pool → prot_Q9SKJ5 | cytosol | - | CESA10 [unknown_14] | -
draw_prot_Q9SKP6 | 33.3454 prot_pool → prot_Q9SKP6 | cytosol | - | TIM [AT2G21170] | -
draw_prot_Q9SKT7 | 65.3709 prot_pool → prot_Q9SKT7 | cytosol | - | NDB4 [AT2G20800] | -
draw_prot_Q9SLK0 | 47.2335 prot_pool → prot_Q9SLK0 | cytosol | - | ICDH [AT1G54340] | -
draw_prot_Q9SMS0 | 28.4959 prot_pool → prot_Q9SMS0 | cytosol | - | NdhT [AT4G09350] | -
draw_prot_Q9SN86 | 42.4052 prot_pool → prot_Q9SN86 | cytosol | - | MDH [AT3G47520] | -
draw_prot_Q9SPK5 | 67.8012 prot_pool → prot_Q9SPK5 | cytosol | - | THFS [AT1G50480] | -
draw_prot_Q9SQG2 | 51.1931 prot_pool → prot_Q9SQG2 | cytosol | - | APY1 [AT3G04080] | -
draw_prot_Q9SQQ7 | 55.2905 prot_pool → prot_Q9SQQ7 | cytosol | - | AT3G04050 | -
draw_prot_Q9SQT8 | 65.7956 prot_pool → prot_Q9SQT8 | cytosol | - | MEE32 [AT3G06350] | -
draw_prot_Q9SR52 | 91.0234 prot_pool → prot_Q9SR52 | cytosol | - | URE [AT1G67550] | -
draw_prot_Q9SR86 | 52.4605 prot_pool → prot_Q9SR86 | cytosol | - | PYD4 [AT3G08860] | -
draw_prot_Q9SRV5 | 84.583 prot_pool → prot_Q9SRV5 | cytosol | - | MS2 [AT3G03780] | -
draw_prot_Q9SRZ6 | 45.7456 prot_pool → prot_Q9SRZ6 | cytosol | - | cICDH [AT1G65930] | -
draw_prot_Q9SSB8 | 18.5827 prot_pool → prot_Q9SSB8 | cytosol | - | AT1G80230 | -
draw_prot_Q9SSE7 | 42.1148 prot_pool → prot_Q9SSE7 | cytosol | - | ADT2 [AT3G07630] | -
draw_prot_Q9SSP5 | 56.9245 prot_pool → prot_Q9SSP5 | cytosol | - | AT1G72810 | -
draw_prot_Q9SSS9 | 25.6683 prot_pool → prot_Q9SSS9 | cytosol | - | ATPD [AT4G09650] | -
draw_prot_Q9STG6 | 17.5568 prot_pool → prot_Q9STG6 | cytosol | - | DUT1 [AT3G46940] | -
draw_prot_Q9STG9 | 61.0299 prot_pool → prot_Q9STG9 | cytosol | - | ASE2 [AT4G34740] | -
draw_prot_Q9SU38 | 20.3547 prot_pool → prot_Q9SU38 | cytosol | - | APT4 [AT4G12440] | -
draw_prot_Q9SU39 | 41.6073 prot_pool → prot_Q9SU39 | cytosol | - | TPPF [AT4G12430] | -
draw_prot_Q9SUB4 | 29.9474 prot_pool → prot_Q9SUB4 | cytosol | - | ACA6 [AT4G21000] | -
draw_prot_Q9SUD3 | 9.2521 prot_pool → prot_Q9SUD3 | cytosol | - | AT4G28060 | -
draw_prot_Q9SUI4 | 23.0514 prot_pool → prot_Q9SUI4 | cytosol | - | PSAL [AT4G12800] | -
draw_prot_Q9SUI5 | 13.2064 prot_pool → prot_Q9SUI5 | cytosol | - | PSAK [AT1G30380] | -
draw_prot_Q9SUI6 | 15.2734 prot_pool → prot_Q9SUI6 | cytosol | - | PSAH2 [AT1G52230] | -
draw_prot_Q9SUI7 | 15.2165 prot_pool → prot_Q9SUI7 | cytosol | - | PSAH-1 [AT3G16140] | -
draw_prot_Q9SUU5 | 14.5269 prot_pool → prot_Q9SUU5 | cytosol | - | AT4G32470 | -
draw_prot_Q9SUW0 | 42.6335 prot_pool → prot_Q9SUW0 | cytosol | - | TPPG [AT4G22590] | -
draw_prot_Q9SUW2 | 20.3516 prot_pool → prot_Q9SUW2 | cytosol | - | APT3 [AT4G22570] | -
draw_prot_Q9SVM4 | 52.2607 prot_pool → prot_Q9SVM4 | cytosol | - | EDA36 [AT4G13890] | -
draw_prot_Q9SWW6 | 115.797 prot_pool → prot_Q9SWW6 | cytosol | - | IRX3 [AT5G17420] | -
draw_prot_Q9SX77 | 28.1057 prot_pool → prot_Q9SX77 | cytosol | - | SDH5 [AT1G47420] | -
draw_prot_Q9SXS7 | 34.3176 prot_pool → prot_Q9SXS7 | cytosol | - | CYSD2 [AT5G28020] | -
draw_prot_Q9SYG7 | 54.2077 prot_pool → prot_Q9SYG7 | cytosol | - | ALDH7B4 [AT1G54100] | -
draw_prot_Q9SYM4 | 105.975 prot_pool → prot_Q9SYM4 | cytosol | - | TPS1 [AT1G78580] | -
draw_prot_Q9SYP2 | 67.1185 prot_pool → prot_Q9SYP2 | cytosol | - | AT1G20950 | -
draw_prot_Q9SZ30 | 64.1919 prot_pool → prot_Q9SZ30 | cytosol | - | AT-HF [AT4G26900] | -
draw_prot_Q9SZJ5 | 57.4001 prot_pool → prot_Q9SZJ5 | cytosol | - | SHM1 [AT4G37930] | -
draw_prot_Q9SZT8 | 70.0954 prot_pool → prot_Q9SZT8 | cytosol | - | AT4G37380 | -
draw_prot_Q9SZX3 | 53.845 prot_pool → prot_Q9SZX3 | cytosol | - | AT4G24830 | -
draw_prot_Q9T074 | 73.4042 prot_pool → prot_Q9T074 | cytosol | - | PCK1 [AT4G37870] | -
draw_prot_Q9T0A4 | 27.7264 prot_pool → prot_Q9T0A4 | cytosol | - | NdhS [AT4G23890] | -
draw_prot_Q9T0J5 | 58.0401 prot_pool → prot_Q9T0J5 | cytosol | - | ASE3 [AT4G38880] | -
draw_prot_Q9T0P4 | 177.75 prot_pool → prot_Q9T0P4 | cytosol | - | GLU2 [AT2G41220] | -
draw_prot_Q9XF91 | 28.0075 prot_pool → prot_Q9XF91 | cytosol | - | NPQ4 [AT1G44575] | -
draw_prot_Q9XFT3 | 23.8661 prot_pool → prot_Q9XFT3 | cytosol | - | PSBQA [AT4G21280] | -
draw_prot_Q9XGZ0 | 64.6095 prot_pool → prot_Q9XGZ0 | cytosol | - | NADP-ME3 [AT5G25880] | -
draw_prot_Q9XI73 | 22.1571 prot_pool → prot_Q9XI73 | cytosol | - | PnsL2 [AT1G14150] | -
draw_prot_Q9ZNZ7 | 176.75 prot_pool → prot_Q9ZNZ7 | cytosol | - | GLU1 [AT5G04140] | -
draw_prot_Q9ZP05 | 37.3689 prot_pool → prot_Q9ZP05 | cytosol | - | PMDH2 [AT5G09660] | -
draw_prot_Q9ZP06 | 35.8041 prot_pool → prot_Q9ZP06 | cytosol | - | mMDH1 [AT1G53240] | -
draw_prot_Q9ZPF5 | 37.9801 prot_pool → prot_Q9ZPF5 | cytosol | - | ARGAH2 [AT4G08870] | -
draw_prot_Q9ZPS3 | 56.0046 prot_pool → prot_Q9ZPS3 | cytosol | - | GAD4 [AT2G02010] | -
draw_prot_Q9ZPS4 | 56.5061 prot_pool → prot_Q9ZPS4 | cytosol | - | GAD3 [AT2G02000] | -
draw_prot_Q9ZPX5 | 69.3627 prot_pool → prot_Q9ZPX5 | cytosol | - | SDH1-2 [AT2G18450] | -
draw_prot_Q9ZR03 | 24.3659 prot_pool → prot_Q9ZR03 | cytosol | - | PETC [AT4G03280] | -
draw_prot_Q9ZSS6 | 64.634 prot_pool → prot_Q9ZSS6 | cytosol | - | OMR1 [AT3G10050] | -
draw_prot_Q9ZU25 | 54.4015 prot_pool → prot_Q9ZU25 | cytosol | - | AT1G51980 | -
draw_prot_Q9ZU52 | 42.3267 prot_pool → prot_Q9ZU52 | cytosol | - | PDE345 [AT2G01140] | -
draw_prot_Q9ZUC2 | 28.8286 prot_pool → prot_Q9ZUC2 | cytosol | - | BCA3 [AT1G23730] | -
draw_prot_Q9ZUR7 | 48.7132 prot_pool → prot_Q9ZUR7 | cytosol | - | AT2G37500 | -
draw_prot_Q9ZUU1 | 31.0382 prot_pool → prot_Q9ZUU1 | cytosol | - | ADK [AT2G37250] | -
draw_prot_Q9ZUY3 | 46.1015 prot_pool → prot_Q9ZUY3 | cytosol | - | PD1 [AT2G27820] | -
draw_prot_Q9ZV48 | 98.2744 prot_pool → prot_Q9ZV48 | cytosol | - | TPS11 [AT2G18700] | -
draw_prot_Q9ZW34 | 51.5994 prot_pool → prot_Q9ZW34 | cytosol | - | ENOC [AT2G29560] | -
draw_prot_Q9ZW84 | 27.0432 prot_pool → prot_Q9ZW84 | cytosol | - | IPMI2 [AT2G43100] | -
draw_prot_Q9ZW85 | 26.79 prot_pool → prot_Q9ZW85 | cytosol | - | AT2G43090 | -
draw_prot_O48717 | 50.6788 prot_pool → prot_O48717 | cytosol | - | - [unknown_15] | -
Hydroxypyruvate transporter | Hydroxypyruvate [peroxisome] → Hydroxypyruvate [cytosol] | several | - | - | -
Hydroxypyruvate transporter (reversible) | Hydroxypyruvate [cytosol] → Hydroxypyruvate [peroxisome] | several | - | - | -
folate transporter | 5,6,7,8-Tetrahydrofolate [cytosol] → H+ [cytosol] + 5,6,7,8-Tetrahydrofolate [chloroplast] | several | - | FOLT1 [AT5G66380] or AT2G32040 | -
folate transporter (reversible) | H+ [cytosol] + 5,6,7,8-Tetrahydrofolate [chloroplast] → 5,6,7,8-Tetrahydrofolate [cytosol] | several | - | FOLT1 [AT5G66380] or AT2G32040 | -
Cit/iCit translocator | Citrate [mitochondrion] + Isocitrate [cytosol] → Isocitrate [mitochondrion] + Citrate [cytosol] | several | - | - | -
Cit/iCit translocator (reversible) | Isocitrate [mitochondrion] + Citrate [cytosol] → Citrate [mitochondrion] + Isocitrate [cytosol] | several | - | - | -
isocitrate transport | Isocitrate [cytosol] → Isocitrate [peroxisome] | several | - | - | -
isocitrate transport (reversible) | Isocitrate [peroxisome] → Isocitrate [cytosol] | several | - | - | -